Valine, leucine and isoleucine degradation in Paracoccus denitrificans
Subsystem of Paracoccus_lumpedNitrification_completeMedia (Riemer1818/cattlelyst_models_2021), a genome-scale metabolic model of Paracoccus denitrificans. It holds 24 reactions and 34 genes.
The model file names no subsystems; reactions are grouped by the subsystem or pathway that their identifiers have in BiGG, VMH, KEGG or MetaCyc, so a group may be only a fragment of its pathway.

- ATP + Propionyl-CoA + H2CO3 → ADP + Phosphate + H+ + D-methylmalonyl-CoA in the cytosol_0. Propanoyl-CoA:carbon-dioxide ligase (ADP-forming) (EC 6.4.1.3), encoded by fig|266.10.peg.2841 or fig|266.10.peg.2835.
- L-methylmalonyl-CoA ⇌ D-methylmalonyl-CoA in the cytosol_0. Methylmalonyl CoA epimerase (EC 5.1.99.1), encoded by fig|266.10.peg.4952 or fig|266.10.peg.4226.
- NAD + 2-methyl-3-hydroxy-butyryl-CoA ⇌ NADH + H+ + 2-Methylacetoacetyl-CoA in the cytosol_0. (2S,3S)-3-hydroxy-2-methylbutanoyl-CoA:NAD+ oxidoreductase (EC 1.1.1.178, 1.1.1.35), encoded by (fig|266.10.peg.3712 and (fig|266.10.peg.4599 or fig|266.10.peg.3712 or fig|266.10.peg.661 or fig|266.10.peg.2924 or fig|266.10.peg.3751 or fig|266.10.peg.1267)) or fig|266.10.peg.2924 or fig|266.10.peg.3712 or fig|266.10.peg.661 or fig|266.10.peg.3751 or fig|266.10.peg.4599 or fig|266.10.peg.1267.
- Acetyl-CoA + Propionyl-CoA ⇌ CoA + 2-Methylacetoacetyl-CoA in the cytosol_0. acetyl CoA propanoyl CoA 2 C acetyltransferase (EC 2.3.1.16, 2.3.1.9), encoded by fig|266.10.peg.3750 or fig|266.10.peg.1099 or fig|266.10.peg.4697 or fig|266.10.peg.3711.
- Dihydrolipoamide + Isobutyryl-CoA ⇌ CoA + S-(2-Methylpropionyl)-dihydrolipoamide in the cytosol_0. 2 methylpropanoyl CoA enzyme N6 dihydrolipoyllysine S 2 methylpropanoyltransferase (EC 2.3.1.168), encoded by fig|266.10.peg.3869 or fig|266.10.peg.4759.
- Lipoamide + 2-Methyl-1-hydroxypropyl-TPP ⇌ TPP + S-(2-Methylpropionyl)-dihydrolipoamide in the cytosol_0. rxn07431 (EC 1.2.4.4), encoded by (fig|266.10.peg.4760 or fig|266.10.peg.3868) and (fig|266.10.peg.3868 or fig|266.10.peg.4761).
- TPP + H+ + 3MOP ⇌ CO2 + 2-Methyl-1-hydroxybutyl-TPP in the cytosol_0. rxn07434 (EC 1.2.4.4), encoded by (fig|266.10.peg.3868 or fig|266.10.peg.4760) and (fig|266.10.peg.3868 or fig|266.10.peg.4761).
- Lipoamide + 2-Methyl-1-hydroxybutyl-TPP ⇌ TPP + S-(2-Methylbutanoyl)-dihydrolipoamide-E in the cytosol_0. rxn07435 (EC 1.2.4.4), encoded by (fig|266.10.peg.4760 or fig|266.10.peg.3868) and (fig|266.10.peg.3868 or fig|266.10.peg.4761).
- Lipoamide + 3-Methyl-1-hydroxybutyl-TPP ⇌ TPP + S-(3-Methylbutanoyl)-dihydrolipoamide-E in the cytosol_0. rxn07433 (EC 1.2.4.4), encoded by (fig|266.10.peg.4761 or fig|266.10.peg.3868) and (fig|266.10.peg.4760 or fig|266.10.peg.3868).
- TPP + H+ + 3-Methyl-2-oxobutanoate → CO2 + 2-Methyl-1-hydroxypropyl-TPP in the cytosol_0. rxn07430 (EC 1.2.4.4), encoded by (fig|266.10.peg.4761 or fig|266.10.peg.3868) and (fig|266.10.peg.4760 or fig|266.10.peg.3868).
- TPP + H+ + 4MOP → CO2 + 3-Methyl-1-hydroxybutyl-TPP in the cytosol_0. rxn07432 (EC 1.2.4.4), encoded by (fig|266.10.peg.4760 or fig|266.10.peg.3868) and (fig|266.10.peg.4761 or fig|266.10.peg.3868).
- Dihydrolipoamide + Isovaleryl-CoA ⇌ CoA + S-(3-Methylbutanoyl)-dihydrolipoamide-E in the cytosol_0. 3 methylbutanoyl CoA enzyme N6 dihydrolipoyllysine S 3 methylbutanoyltransferase (EC 2.3.1.168), encoded by fig|266.10.peg.4759 or fig|266.10.peg.3869.
- Dihydrolipoamide + 2-Methylbutyryl-CoA ⇌ CoA + S-(2-Methylbutanoyl)-dihydrolipoamide-E in the cytosol_0. S 2 methylbutanoyl CoA enzyme N6 dihydrolipoyllysine S 2 methylbutanoyltransferase (EC 2.3.1.168), encoded by fig|266.10.peg.3869 or fig|266.10.peg.4759.
- HMG-CoA ⇌ H2O + 3-Methylglutaconyl-CoA in the cytosol_0. S 3 Hydroxy 3 methylglutaryl CoA hydro lyase trans 3 methylglutaconyl CoA forming (EC 4.2.1.18), encoded by fig|266.10.peg.3196 or fig|266.10.peg.3196.
- ATP + H2CO3 + Dimethylacryloyl-CoA ⇌ ADP + Phosphate + H+ + 3-Methylglutaconyl-CoA in the cytosol_0. 3-Methylcrotonoyl-CoA:carbon-dioxide ligase (ADP-forming) (EC 6.4.1.4), encoded by fig|266.10.peg.3199 or (unknown gene and fig|266.10.peg.3201).
- 2-Oxoglutarate + L-Isoleucine ⇌ L-Glutamate + 3MOP in the cytosol_0. L-Isoleucine:2-oxoglutarate aminotransferase (EC 2.6.1.42), encoded by fig|266.10.peg.1781 or fig|266.10.peg.2278.
- 2-Oxoglutarate + L-Valine ⇌ L-Glutamate + 3-Methyl-2-oxobutanoate in the cytosol_0. L-Valine:2-oxoglutarate aminotransferase (EC 2.6.1.42, 2.6.1.6), encoded by fig|266.10.peg.2278 or fig|266.10.peg.1781.
- 2-Oxoglutarate + L-Leucine ⇌ L-Glutamate + 4MOP in the cytosol_0. L-Leucine:2-oxoglutarate aminotransferase (EC 2.6.1.42, 2.6.1.6, 2.6.1.67), encoded by fig|266.10.peg.2278 or fig|266.10.peg.1781.
- H2O + Methacrylyl-CoA ⇌ (S)-3-Hydroxyisobutyryl-CoA in the cytosol_0. (S)-3-Hydroxyisobutyryl-CoA hydro-lyase (EC 4.2.1.17), encoded by fig|266.10.peg.3361 or fig|266.10.peg.255 or fig|266.10.peg.657 or fig|266.10.peg.2053 or fig|266.10.peg.2321 or fig|266.10.peg.2924 or fig|266.10.peg.3257.
- H2O + (S)-3-Hydroxyisobutyryl-CoA → CoA + H+ + 3-Hydroxyisobutyrate in the cytosol_0. (S)-3-Hydroxyisobutyryl-CoA hydrolase (EC 3.1.2.4), encoded by fig|266.10.peg.3639 or fig|266.10.peg.3639.
- 2-methyl-3-hydroxy-butyryl-CoA ⇌ H2O + Tiglyl-CoA in the cytosol_0. (2S,3S)-3-Hydroxy-2-methylbutanoyl-CoA hydro-liase (EC 4.2.1.17), encoded by fig|266.10.peg.3257 or fig|266.10.peg.2321 or fig|266.10.peg.2924 or fig|266.10.peg.657 or fig|266.10.peg.2053 or fig|266.10.peg.3361 or fig|266.10.peg.255 or fig|266.10.peg.3712.
- FADH2 + Dimethylacryloyl-CoA → FAD + H+ + Isovaleryl-CoA in the cytosol_0. 3-Methylbutanoyl-CoA:(acceptor) 2,3-oxidoreductase (EC 1.3.8.4, 1.3.99.10, 1.3.99.3), encoded by fig|266.10.peg.3206.
- L-methylmalonyl-CoA ⇌ Succinyl-CoA in the cytosol_0. Methylmalonyl CoA CoA carbonylmutase (EC 5.4.99.2), encoded by fig|266.10.peg.2845.
- L-Leucine ⇌ L-beta-Leucine in the cytosol_0. (2S)-alpha-Leucine 2,3-aminomutase (EC 5.4.3.7), encoded by fig|266.10.peg.5161.

Genes: fig|266.10.peg.4760, fig|266.10.peg.3868, fig|266.10.peg.4761, fig|266.10.peg.3639, fig|266.10.peg.2841, fig|266.10.peg.2835, fig|266.10.peg.3712, fig|266.10.peg.4599, fig|266.10.peg.661, fig|266.10.peg.2924, fig|266.10.peg.3751, fig|266.10.peg.1267, fig|266.10.peg.3869, fig|266.10.peg.4759, fig|266.10.peg.3196, fig|266.10.peg.1781, fig|266.10.peg.2278, fig|266.10.peg.3361, fig|266.10.peg.255, fig|266.10.peg.657, fig|266.10.peg.2053, fig|266.10.peg.2321, fig|266.10.peg.3257, fig|266.10.peg.4952, fig|266.10.peg.4226, fig|266.10.peg.3206, fig|266.10.peg.2845, fig|266.10.peg.3199, fig|266.10.peg.3201, fig|266.10.peg.5161, fig|266.10.peg.3750, fig|266.10.peg.1099, fig|266.10.peg.4697, fig|266.10.peg.3711